One subsystem of AGORA2 Staphylococcus aureus subsp aureus 132, a genome-scale metabolic model of Staphylococcus aureus subsp aureus 132, version 2.01: 5 reactions and 3 genes.

1. beta-fructofuranosidase, EC 3.2.1.26
   H2O + Sucrose 6-phosphate -> D-Fructose + D-Glucose 6-phosphate  (cytosol)
   MetaNetX MNXR82862

2. Alpha-Glucosidase, EC 3.2.1.20
   H2O + Maltose -> 2 D-glucose  (cytosol)
   Genes: SA132E_RS0108850
   KEGG R00028; MetaNetX MNXR101350

3. maltose-6-phosphate hydrolase, EC 3.2.1.122
   H2O + Maltose 6-phosphate -> D-Glucose 6-phosphate + D-glucose  (cytosol)
   MetaNetX MNXR93691

4. maltose O-acetyltransferase, EC 2.3.1.79
   Acetyl-CoA + Maltose <-> Acetyl-maltose + CoA  (cytosol)
   Genes: SA132E_RS0114435
   MetaNetX MNXR3392

5. trehalose-6-phosphate hydrolase, EC 3.2.1.93
   H2O + alpha,alpha-Trehalose 6-phosphate -> D-Glucose 6-phosphate + D-glucose  (cytosol)
   Genes: SA132E_RS0102825
   MetaNetX MNXR93690

Genes: SA132E_RS0108850, SA132E_RS0114435, SA132E_RS0102825

Subsystem: Starch and sucrose metabolism